Prokaryote_Universal (emmamglass/reconstructor): sulfur oxidation IV (intracellular sulfur)
Organism: an organism or community that the file does not name
3 reactions.
The model file names no subsystems; reactions are grouped by the subsystem or pathway that their identifiers have in BiGG, VMH, KEGG or MetaCyc, so a group may be only a fragment of its pathway.

1. rxn47227_c
   DsrC-L-cysteine-S-sulfate <=> Sulfite + DsrC-disulfide-form  (cytosol)

2. aldose 1-epimerase (rxn11291_c)
   Maltose <=> beta-Maltose  (cytosol)

3. RXN0-5219.c (rxn22163_c)
   NH3 <=> Ammonia  (cytosol)